One subsystem of Lactobacillus sp. UMNPBX12 (Tjmoutinho/Lactobacillus), a genome-scale metabolic model of Lactobacillus sp. UMNPBX12: 3 reactions and 1 gene.
The model file names no subsystems; reactions are grouped by the subsystem or pathway that their identifiers have in BiGG, VMH, KEGG or MetaCyc, so a group may be only a fragment of its pathway.

1. rxn07875, EC 1.2.1.-, 1.2.1.86
   H2O + NAD + Geranial <=> NADH + 2 H+ + Geranic acid  (cytosol)
   Genes: 2042035_._3_._peg_._1177

2. rxn07876, EC 1.2.1.-
   H2O + NAD + (R)-(+)-Citronellal <=> NADH + 2 H+ + Citronellate  (cytosol)
   Genes: 2042035_._3_._peg_._1177

3. rxn07885, EC 1.2.1.-
   H2O + NAD + (S)-(-)-Citronellal <=> NADH + 2 H+ + Citronellate  (cytosol)
   Genes: 2042035_._3_._peg_._1177

Subsystem: Geraniol degradation